# Cardiolipin Biosynthesis CL(17:0cycw7/10:0(3-OH)/10:0/10:0) (SMP0672913)

Organism: Escherichia coli K-12
Category: Metabolite Pathway / Metabolic
Propagated by homology from SMP0641502

## Description
Phospholipids are membrane components in E. coli. The major phospholipids of E. coli are phosphatidylethanolamine, phosphatidylglycerol, and cardiolipin. All phospholipids contain sn-glycerol-3-phosphate esterified with fatty acids at the sn-1 and sn-2 positions. The reaction starts from a glycerone phosphate (dihydroxyacetone phosphate) produced in glycolysis. The glycerone phosphate is transformed into an sn-glycerol 3-phosphate (glycerol 3 phosphate) by NADPH-driven glycerol-3-phosphate dehydrogenase. sn-Glycerol 3-phosphate is transformed to a 1-acyl-sn-glycerol 3-phosphate (lysophosphatidic acid). This can be achieved by an sn-glycerol-3-phosphate acyltransferase that interacts either with a long-chain acyl-CoA or with an acyl-[acp]. The 1-acyl-sn-glycerol 3-phosphate is transformed into a 1,2-diacyl-sn-glycerol 3-phosphate (phosphatidic acid) through a 1-acylglycerol-3-phosphate O-acyltransferase. This compound is then converted into a CPD-diacylglycerol through a CTP phosphatidate cytididyltransferase. CPD-diacylglycerol can be transformed either into an L-1-phosphatidylserine or an L-1-phosphatidylglycerol-phosphate through a phosphatidylserine synthase or a phosphatidylglycerophosphate synthase, respectively. The L-1-phosphatidylserine transforms into L-1-phosphatidylethanolamine through a phosphatidylserine decarboxylase. On the other hand, L-1-phosphatidylglycerol-phosphate gets transformed into an L-1-phosphatidyl-glycerol through a phosphatidylglycerophosphatase. These 2 products combine to produce a cardiolipin and an ethanolamine. The L-1 phosphatidyl-glycerol can also interact with cardiolipin synthase resulting in a glycerol and a cardiolipin.

## References
PMID 8041620, PMID 9278503, PMID 16738553, PMID 10074094, PMID 6251087, PMID 6997313, PMID 1557036, PMID 2995358